Xylene degradation in Aeromicrobium marinum DSM 15272
Subsystem of 585531.7 (emmamglass/ProbioticsAndWomensHealth), a genome-scale metabolic model of Aeromicrobium marinum DSM 15272. It holds 5 reactions and 2 genes.
The model file names no subsystems; reactions are grouped by the subsystem or pathway that their identifiers have in BiGG, VMH, KEGG or MetaCyc, so a group may be only a fragment of its pathway.
Gene identifiers with a prefix, such as rhu:A3Q40_00994, appear to be sequence matches in KEGG and can belong to other species.

- Toluate + NADPH + O2 + H+ → 4-Methylcyclohexa-3,5-diene-1,2-cis-diol-1-carboxylic acid + NADP in the cytosol. rxn03603 (EC 1.14.12.-), encoded by rhu:A3Q40_00994.
- o-Toluate + NADH + O2 + H+ → 1,2-Dihydroxy-6-methylcyclohexa-3,5-dienecarboxylate + NAD in the cytosol. rxn03728 (EC 1.14.12.-), encoded by rhu:A3Q40_00994.
- NADH + O2 + H+ + Toluate → 4-Methylcyclohexa-3,5-diene-1,2-cis-diol-1-carboxylic acid + NAD in the cytosol. benzoate 1,2-dioxygenase (EC 1.14.12.-), encoded by rhu:A3Q40_00994.
- m-toluate + NADH + O2 + H+ → 1,2-Dihydroxy-3-methylcyclohexa-3,5-dienecarboxylate + NAD in the cytosol. benzoate 1,2-dioxygenase (EC 1.14.12.-), encoded by rhu:A3Q40_00994.
- 2-Hydroxy-5-methyl-cis,cis-muconic semialdehyde + H2O → 2-Hydroxy-cis-hex-2,4-dienoate + Formate + H+ in the cytosol. 2-Hydroxy-5-methyl-cis,cis-muconic-semialdehyde formylhydrolase (EC 3.7.1.9), encoded by paut:Pdca_36310.

Genes: rhu:A3Q40_00994, paut:Pdca_36310